Lactobacillus rhamnosus strain RI-004 (Tjmoutinho/Lactobacillus): Pyrimidine metabolism
Organism: Lacticaseibacillus rhamnosus
45 reactions and 37 genes.
The model file names no subsystems; reactions are grouped by the subsystem or pathway that their identifiers have in BiGG, VMH, KEGG or MetaCyc, so a group may be only a fragment of its pathway.

- ATP + CMP + H+ <-> ADP + CDP in the cytosol. ATP:CMP phosphotransferase (EC 2.7.4.14, 2.7.4.25), encoded by 47715_._244_._peg_._2563.
- CDP + trdrd -> H2O + dCDP + trdox in the cytosol. 2'-Deoxycytidine diphosphate:oxidized-thioredoxin 2'-oxidoreductase (EC 1.17.4.1), encoded by 47715_._244_._peg_._2161 and 47715_._244_._peg_._2162 and 47715_._244_._peg_._2852.
- ATP + dCDP <-> ADP + dCTP in the cytosol. ATP:dCDP phosphotransferase (EC 2.7.4.6), encoded by 47715_._244_._peg_._2842.
- 2 H2O + dCTP <-> PPi + NH3 + H+ + dUMP in the cytosol. dCTP aminohydrolase (dUMP-forming) (EC 3.5.4.30), encoded by 47715_._244_._peg_._208.
- ATP + Deoxyuridine <-> ADP + H+ + dUMP in the cytosol. ATP:deoxyuridine 5'-phosphotransferase (EC 2.7.1.21), encoded by 47715_._244_._peg_._2030.
- ATP + H+ + dUMP <-> ADP + dUDP in the cytosol. ATP:dUMP phosphotransferase (EC 2.7.4.4, 2.7.4.9), encoded by 47715_._244_._peg_._2930.
- ATP + dUDP <-> ADP + dUTP in the cytosol. ATP:dUDP phosphotransferase (EC 2.7.4.6), encoded by 47715_._244_._peg_._2842.
- H2O + dUTP -> PPi + 2 H+ + dUMP in the cytosol. dUTP nucleotidohydrolase (EC 3.6.1.19, 3.6.1.23), encoded by 47715_._244_._peg_._1145 or 47715_._244_._peg_._30.
- 5-10-Methylenetetrahydrofolate + dUMP -> dTMP + Dihydrofolate in the cytosol. 5,10-Methylenetetrahydrofolate:dUMP C-methyltransferase (EC 2.1.1.45), encoded by 47715_._244_._peg_._2573.
- ATP + Thymidine <-> ADP + H+ + dTMP in the cytosol. ATP:thymidine 5'-phosphotransferase (EC 2.7.1.21), encoded by 47715_._244_._peg_._2030.
- ATP + H+ + dTMP <-> ADP + dTDP in the cytosol. ATP:dTMP phosphotransferase (EC 2.7.4.12, 2.7.4.13, 2.7.4.9), encoded by 47715_._244_._peg_._1074.
- ATP + dTDP <-> ADP + TTP in the cytosol. ATP:dTDP phosphotransferase (EC 2.7.4.6), encoded by 47715_._244_._peg_._2842.
- ATP + H+ + dCMP <-> ADP + dCDP in the cytosol. ATP:dCMP phosphotransferase (EC 2.7.4.14, 2.7.4.25), encoded by 47715_._244_._peg_._2563.
- NADPH + H+ + trdox <-> NADP + trdrd in the cytosol. NADPH:oxidized-thioredoxin oxidoreductase (EC 1.6.4.5, 1.8.1.9), encoded by 47715_._244_._peg_._1611 or 47715_._244_._peg_._78.
- CTP + trdrd -> H2O + dCTP + trdox in the cytosol. 2'-Deoxyuridine 5'-triphosphate:oxydized-thioredoxin 2'-oxidoreductase (EC 1.17.4.2), encoded by 47715_._244_._peg_._1953.
- UTP + trdrd -> H2O + dUTP + trdox in the cytosol. 2'-Deoxyuridine 5'-triphosphate:oxydized-thioredoxin 2'-oxidoreductase (EC 1.17.4.2), encoded by 47715_._244_._peg_._1953.
- UDP + trdrd -> H2O + dUDP + trdox in the cytosol. 2'-Deoxyuridine 5'-diphosphate:oxidized-thioredoxin 2'-oxidoreductase (EC 1.17.4.1), encoded by 47715_._244_._peg_._2161 and 47715_._244_._peg_._2162 and 47715_._244_._peg_._2852.
- ATP + CDP <-> ADP + CTP in the cytosol. ATP:CDP phosphotransferase (EC 2.7.4.6), encoded by 47715_._244_._peg_._2842.
- ATP + NH3 + UTP <-> ADP + Phosphate + CTP + 2 H+ in the cytosol. UTP:ammonia ligase(ADP-forming) (EC 6.3.4.2), encoded by 47715_._244_._peg_._1316 or 47715_._244_._peg_._398.
- H2O + H+ + dCMP -> NH3 + dUMP in the cytosol. dCMP aminohydrolase (EC 3.5.4.12), encoded by 47715_._244_._peg_._2149.
- H2O + S-Dihydroorotate <-> H+ + N-Carbamoyl-L-aspartate in the cytosol. (S)-Dihydroorotate amidohydrolase (EC 3.5.2.3), encoded by 47715_._244_._peg_._2663.
- ITP + Cytidine <-> CMP + H+ + IDP in the cytosol. ITP:cytidine 5'-phosphotransferase (EC 2.7.1.48), encoded by 47715_._244_._peg_._2563.
- ITP + Uridine <-> H+ + IDP + UMP in the cytosol. ITP:uridine 5'-phosphotransferase (EC 2.7.1.48), encoded by 47715_._244_._peg_._516.
- GTP + Uridine <-> GDP + H+ + UMP in the cytosol. GTP:uridine 5'-phosphotransferase (EC 2.7.1.48), encoded by 47715_._244_._peg_._516.
- ATP + H+ + UMP <-> ADP + UDP in the cytosol. ATP:UMP phosphotransferase (EC 2.7.4.14, 2.7.4.22, 2.7.4.4), encoded by 47715_._244_._peg_._144 or 47715_._244_._peg_._2930.
- ATP + Uridine <-> ADP + H+ + UMP in the cytosol. ATP:uridine 5'-phosphotransferase (EC 2.7.1.48), encoded by 47715_._244_._peg_._516.
- GTP + Cytidine <-> GDP + CMP + H+ in the cytosol. GTP:cytidine 5'-phosphotransferase (EC 2.7.1.-, 2.7.1.48), encoded by 47715_._244_._peg_._516.
- H2O + 2',3'-Cyclic CMP -> H+ + 3'-CMP in the cytosol. 2',3'-Cyclic CMP 3'-nucleotidohydrolase (EC 3.1.4.16), encoded by 47715_._244_._peg_._2545.
- H2O + 2',3'-Cyclic UMP -> H+ + 3'-UMP in the cytosol. 2',3'-Cyclic UMP 3'-nucleotidohydrolase (EC 3.1.4.16), encoded by 47715_._244_._peg_._2545.
- H2O + 2 ATP + L-Glutamine + H2CO3 -> 2 ADP + Phosphate + L-Glutamate + 2 H+ + Carbamoylphosphate in the cytosol. hydrogen-carbonate:L-glutamine amido-ligase (ADP-forming, carbamate-phosphorylating) (EC 6.3.5.5), encoded by 47715_._244_._peg_._2661 and 47715_._244_._peg_._2662.
- L-Aspartate + Carbamoylphosphate -> Phosphate + H+ + N-Carbamoyl-L-aspartate in the cytosol. Carbamoyl-phosphate:L-aspartate carbamoyltransferase (EC 2.1.3.2), encoded by 47715_._244_._peg_._2664.
- ATP + Cytidine <-> ADP + CMP + H+ in the cytosol. ATP:cytidine 5'-phosphotransferase (EC 2.7.1.-, 2.7.1.213, 2.7.1.48), encoded by 47715_._244_._peg_._516.
- H2O + H+ + Deoxycytidine -> NH3 + Deoxyuridine in the cytosol. Deoxycytidine aminohydrolase (EC 3.5.4.14, 3.5.4.5), encoded by 47715_._244_._peg_._208 or 47715_._244_._peg_._2921.
- Phosphate + Deoxyuridine <-> Uracil + deoxyribose-1-phosphate in the cytosol. deoxyuridine:orthophosphate 2-deoxy-D-ribosyltransferase (EC 2.4.2.1, 2.4.2.23, 2.4.2.3), encoded by 47715_._244_._peg_._1635 or 47715_._244_._peg_._1024.
- Uracil + ribose-5-phosphate -> H2O + Pseudouridine 5'-phosphate in the cytosol. uracil hydro-lyase (adding D-ribose 5-phosphate;pseudouridine-5'-phosphate-forming) (EC 3.2.-.-, 4.2.1.70), encoded by 47715_._244_._peg_._12 and 47715_._244_._peg_._2172 and 47715_._244_._peg_._2557.
- Uracil + PRPP -> PPi + H+ + UMP in the cytosol. UMP:diphosphate phospho-alpha-D-ribosyltransferase (EC 2.4.2.9), encoded by 47715_._244_._peg_._2037 and 47715_._244_._peg_._2666.
- Phosphate + Uridine <-> Uracil + Ribose 1-phosphate in the cytosol. Uridine:phosphate alpha-D-ribosyltransferase (EC 2.4.2.2, 2.4.2.3), encoded by 47715_._244_._peg_._1024.
- Phosphate + Cytidine <-> Cytosine + Ribose 1-phosphate in the cytosol. Cytidine:orthophosphate alpha-D-ribosyltransferase (EC 2.4.2.2), encoded by 47715_._244_._peg_._1024.
- O2 + S-Dihydroorotate -> H2O2 + Orotate in the cytosol. (S)-dihydroorotate:fumarate oxidoreductase (EC 1.3.3.1, 1.3.98.1), encoded by 47715_._244_._peg_._1243.
- PRPP + Orotate -> PPi + H+ + Orotidylic acid in the cytosol. Orotidine-5'-phosphate:diphosphate phospho-alpha-D-ribosyl-transferase (EC 2.4.2.10), encoded by 47715_._244_._peg_._2629 or 47715_._244_._peg_._1225.
- H+ + Orotidylic acid -> CO2 + UMP in the cytosol. orotidine-5'-phosphate carboxy-lyase (UMP-forming) (EC 4.1.1.23), encoded by 47715_._244_._peg_._2630.
- H2O + H+ + Cytidine -> NH3 + Uridine in the cytosol. Cytidine aminohydrolase (EC 3.5.4.5), encoded by 47715_._244_._peg_._208 or 47715_._244_._peg_._2921.
- ATP + UDP <-> ADP + UTP in the cytosol. ATP:UDP phosphotransferase (EC 2.7.4.6), encoded by 47715_._244_._peg_._2842.
- H2O + ATP + L-Glutamine + UTP -> ADP + Phosphate + L-Glutamate + CTP + 2 H+ in the cytosol. UTP:L-glutamine amido-ligase (ADP-forming) (EC 6.3.4.2), encoded by 47715_._244_._peg_._1316 or 47715_._244_._peg_._398.
- UTP + Cytidine <-> UDP + CMP + H+ in the cytosol. UTP:cytidine 5'-phosphotransferase (EC 2.7.1.48), encoded by 47715_._244_._peg_._516.

Genes: 47715_._244_._peg_._2563, 47715_._244_._peg_._2842, 47715_._244_._peg_._1953, 47715_._244_._peg_._2630, 47715_._244_._peg_._2149, 47715_._244_._peg_._2629, 47715_._244_._peg_._1225, 47715_._244_._peg_._2663, 47715_._244_._peg_._516, 47715_._244_._peg_._2545, 47715_._244_._peg_._2030, 47715_._244_._peg_._12, 47715_._244_._peg_._2172, 47715_._244_._peg_._2557, 47715_._244_._peg_._2037, 47715_._244_._peg_._2666, 47715_._244_._peg_._1316, 47715_._244_._peg_._398, 47715_._244_._peg_._2664, 47715_._244_._peg_._2661, 47715_._244_._peg_._2662, 47715_._244_._peg_._208, 47715_._244_._peg_._1024, 47715_._244_._peg_._2930, 47715_._244_._peg_._2921, 47715_._244_._peg_._1243, 47715_._244_._peg_._2161, 47715_._244_._peg_._2162, 47715_._244_._peg_._2852, 47715_._244_._peg_._144, 47715_._244_._peg_._1635, 47715_._244_._peg_._1145, 47715_._244_._peg_._30, 47715_._244_._peg_._1074, 47715_._244_._peg_._1611, 47715_._244_._peg_._78, 47715_._244_._peg_._2573